Protein export - Hymenobacter sp. DG25A
KEGG pathway hye03060
Organism: Hymenobacter sp. DG25A (Prokaryotes > Bacteria > Bacteroidota > Hymenobacter)
Genes are placed on KEGG's reference pathway by orthology. The organism may not use every step.
Class: Genetic Information Processing > Folding, sorting and degradation

[Genes]
AM218_00980: preprotein translocase subunit SecY [K03076]
AM218_00805: preprotein translocase [K03073]
AM218_05680: preprotein translocase subunit SecG [K03075]
AM218_01525: preprotein translocase subunit SecD [K12257]
AM218_13790: preprotein translocase subunit YajC [K03210]
AM218_02895: hypothetical protein [K03217]
secA (AM218_01095): preprotein translocase subunit SecA [K03070; EC 7.4.2.8]
AM218_07770: signal recognition particle [K03106; EC 3.6.5.4]
AM218_15405: cell division protein FtsY [K03110]
AM218_00255: hypothetical protein [K03116]
AM218_14450: preprotein translocase subunit TatC [K03118]
AM218_02850: aminodeoxychorismate synthase [K03100; EC 3.4.21.89]
AM218_14145: signal peptidase [K03101; EC 3.4.23.36]
